One subsystem of BPE_RA1 (Devlin-Moyer/macaw), a genome-scale metabolic model of an organism or community that the file does not name: 4 reactions and 14 genes.

1. Itaconate:CoA ligase (ADP-forming), EC 6.2.1.5
   ATP + CoA + Itaconate <=> ADP + Orthophosphate + Itaconyl-CoA  (system)
   Genes: BP2540 or BP2541

2. succinyl-CoA:itaconate CoA-transferase, EC 2.8.3.-
   Succinyl-CoA + Itaconate <=> Succinate + Itaconyl-CoA  (system)
   Genes: BP2559 or BP1779 or BP1353 or BP0143 or BP0199 or BP0416 or BP3709 or BP3849 or BP3841 or BP0642

3. succinyl-CoA:(S)-citramalate CoA-transferase, EC 2.8.3.22
   Succinyl-CoA + (S)-2-Methylmalate <=> Succinate + (3S)-Citramalyl-CoA  (system)
   Genes: BP2559 or BP1779 or BP0438 or BP1353 or BP0143 or BP0199 or BP0416 or BP3709 or BP3849 or BP3841 or BP0642

4. (3S)-citramalyl-CoA hydro-lyase (itaconyl-CoA-forming), EC 4.2.1.56
   (3S)-Citramalyl-CoA <=> H2O + Itaconyl-CoA  (system)
   Genes: BP0436

Subsystem: C5-Branched dibasic acid metabolism